akk_GCF_000020225.1 (Zhangjyfree/fast-mic-manuscript): chitin derivatives degradation
Organism: an organism or community that the file does not name
4 reactions and 2 genes.

1. N-Acetyl-D-glucosamine-6-phosphate amidohydrolase (rxn01484_c0), EC 3.5.1.25
   H2O + N-Acetyl-D-glucosamine 6-phosphate → Acetate + D-Glucosamine phosphate  (cytosol)
   Genes: NC_010655_1_951
   KEGG R02059; MetaNetX MNXR95528

2. N-Acetyl-D-galactosamine 6-phosphate amidohydrolase (rxn03504_c0), EC 3.5.1.25
   H2O + N-Acetyl-D-galactosamine 6-phosphate ⇌ Acetate + D-Galactosamine 6-phosphate  (cytosol)
   Genes: NC_010655_1_951
   KEGG R05168; MetaNetX MNXR109369

3. D-glucosamine-6-phosphate aminohydrolase (ketol isomerizing) (rxn00552_c0), EC 3.5.99.6
   H2O + D-Glucosamine phosphate → NH3 + D-fructose-6-phosphate  (cytosol)
   Genes: NC_010655_1_1831
   KEGG R00765; MetaNetX MNXR99905

4. D-glucosamine-6-phosphate aminohydrolase (ketol isomerizing) (rxn15061_c0), EC 3.5.99.6
   H2O + D-Glucosamine phosphate → NH3 + 6-O-phosphonato-beta-D-fructofuranose  (cytosol)
   Genes: NC_010655_1_1831

Genes: NC_010655_1_1831, NC_010655_1_951